One subsystem of AGORA 1.03 Bacteroides fragilis 3_1_12, a genome-scale metabolic model of Bacteroides fragilis 3_1_12: 9 reactions and 8 genes.

reaction | equation | compartment | EC | gene rule | PMID
DCMP Deaminase | dCMP + H2O + H+ ⇌ dUMP + Ammonium | cytosol | 3.5.4.12 | 457424.5.peg.1859 | -
5-Nucleotidase (dUMP) | dUMP + H2O → Deoxyuridine + phosphate | cytosol | 3.1.3.5, 3.1.3.89 | 457424.5.peg.1278 or (457424.5.peg.2414 and 457424.5.peg.2415) or 457424.5.peg.2962 or 457424.5.peg.441 | -
DUTP Diphosphatase | dUTP + H2O → dUMP + H+ + Diphosphate | cytosol | 3.6.1.-, 3.6.1.23, 3.6.1.9 | 457424.5.peg.2625 | -
5-Nucleotidase (UMP) | H2O + UMP → phosphate + Uridine | cytosol | 3.1.3.5 | (457424.5.peg.2414 and 457424.5.peg.2415) or 457424.5.peg.2962 or 457424.5.peg.441 | -
5-Nucleotidase (dCMP) | dCMP + H2O → Deoxycytidine + phosphate | cytosol | 3.1.3.5, 3.1.3.89 | (457424.5.peg.2414 and 457424.5.peg.2415) or 457424.5.peg.2962 or 457424.5.peg.441 | -
Deoxycytidine Deaminase | Deoxycytidine + H2O + H+ → Deoxyuridine + Ammonium | cytosol | 3.5.4.5 | 457424.5.peg.159 | -
5-Nucleotidase (CMP) | CMP + H2O → Cytidine + phosphate | cytosol | 3.1.3.5, 3.1.3.91 | (457424.5.peg.2414 and 457424.5.peg.2415) or 457424.5.peg.2962 or 457424.5.peg.441 | -
Cytidine Deaminase | Cytidine + H2O + H+ → Ammonium + Uridine | cytosol | 3.5.4.5 | 457424.5.peg.159 | -
5-Nucleotidase (dTMP) | dTMP + H2O → phosphate + Thymidine | cytosol | 3.1.3.35, 3.1.3.5, 3.1.3.89 | (457424.5.peg.2414 and 457424.5.peg.2415) or 457424.5.peg.2962 or 457424.5.peg.441 | -

Subsystem: Pyrimidine catabolism